One subsystem of Mycobacterium_SEED_model (GalanVE/MeIA_2025_Bioinformatica), a genome-scale metabolic model of an organism or community that the file does not name: 5 reactions and 6 genes.
The model file names no subsystems; reactions are grouped by the subsystem or pathway that their identifiers have in BiGG, VMH, KEGG or MetaCyc, so a group may be only a fragment of its pathway.

- H2O + Inositol 1-phosphate → Phosphate + L-Inositol in the cytosol_0. 1D myo Inositol 1 phosphate phosphohydrolase (EC 3.1.3.25), encoded by fig|6666666.1447716.peg.3059.
- H2O + 1-Phosphatidyl-1D-myo-inositol 3,4-bisphosphate ⇌ Phosphate + H+ + 1-Phosphatidyl-1D-myo-inositol 3-phosphate in the cytosol_0. 1-phosphatidyl-1D-myo-inositol-3,4-bisphosphate 4-phosphohydrolase (EC 3.1.3.66), encoded by fig|6666666.1447716.peg.2153.
- H2O + Inositol 3,4-bisphosphate ⇌ Phosphate + 2 H+ + Inositol 3-phosphate in the cytosol_0. D-myo-Inositol-3,4-bisphosphate 4-phosphohydrolase (EC 3.1.3.66), encoded by fig|6666666.1447716.peg.2153.
- H2O + Phytate ⇌ Phosphate + H+ + Inositol 1,2,3,5,6-pentakisphosphate in the cytosol_0. myo inositol hexakisphosphate 4 phosphohydrolase (EC 3.1.3.26, 3.1.3.62), encoded by fig|6666666.1447716.peg.434 or fig|6666666.1447716.peg.3447 or fig|6666666.1447716.peg.4062 or fig|6666666.1447716.peg.2496.
- H2O + Inositol 4-phosphate → Phosphate + L-Inositol in the cytosol_0. 1D myo Inositol 4 phosphate phosphohydrolase (EC 3.1.3.25), encoded by fig|6666666.1447716.peg.3059.

Subsystem: Inositol phosphate metabolism